A KEGG organism pathway
Organism: Metallosphaera sedula DSM 5348 (Prokaryotes > Archaea > Thermoproteota > Metallosphaera) (part 5 of 5)
Projected from a reference pathway through KEGG orthologs, so not all of it need apply to this organism.

Further reactions
- Hydrogen sulfide <=> Sulfur. Hydrogen sulfide + NAD+ <=> Sulfur + NADH + H+ (R10419, EC 1.8.1.18). Catalysed by CoA-dependent NAD(P)H sulfur oxidoreductase: Msed_2080.
- Hydrogen sulfide <=> Sulfur. Hydrogen sulfide + NADP+ <=> Sulfur + NADPH + H+ (R10438, EC 1.8.1.18). Catalysed by CoA-dependent NAD(P)H sulfur oxidoreductase: Msed_2080.
- Cob(I)yrinate a,c diamide <=> Adenosyl cobyrinate a,c diamide. Cob(I)yrinate a,c diamide + ATP <=> Adenosyl cobyrinate a,c diamide + Triphosphate (R05220, EC 2.5.1.17). Catalysed by cob(I)alamin adenosyltransferase: Msed_1594, Msed_1939.
- 2-Oxobutanoate <=> Propanoyl-CoA. 2 Oxidized ferredoxin + 2-Oxobutanoate + CoA <=> 2 Reduced ferredoxin + Propanoyl-CoA + CO2 + 2 H+ (R01199, EC 1.2.7.1). Catalysed by pyruvate ferredoxin oxidoreductase alpha subunit: Msed_0308, Msed_0509, Msed_1200; pyruvate ferredoxin oxidoreductase beta subunit: Msed_0309, Msed_0510, Msed_1199; pyruvate ferredoxin oxidoreductase delta subunit: Msed_0307, Msed_0508, Msed_1201; pyruvate ferredoxin oxidoreductase gamma subunit: Msed_0306, Msed_0507.
- D-Fructose 1-phosphate <=> Glycerone phosphate. D-Fructose 1-phosphate <=> Glycerone phosphate + D-Glyceraldehyde (R02568, EC 4.1.2.13). Catalysed by fructose 1,6-bisphosphate aldolase/phosphatase: Msed_2259; fructose-bisphosphate aldolase, class I: Msed_0237.
- alpha-D-Glucose <=> beta-D-Glucose (R01602, EC 5.1.3.3). Catalysed by aldose 1-epimerase: Msed_1458.
- Cytidine <=> Uridine. Cytidine + H2O <=> Uridine + Ammonia (R01878, EC 3.5.4.5). Catalysed by cytidine deaminase: Msed_0025.
- CDP <=> CMP. ATP + CMP <=> ADP + CDP (R00512, EC 2.7.4.25). Catalysed by CMP/dCMP kinase: Msed_0118.
- dCTP <=> dUTP. dCTP + H2O <=> dUTP + Ammonia (R02325, EC 3.5.4.13). Catalysed by dCTP deaminase: Msed_0151, Msed_1391.
- dUDP <=> dUMP. ATP + dUMP <=> ADP + dUDP (R02098, EC 2.7.4.9). Catalysed by dTMP kinase: Msed_0979, Msed_0980, Msed_2036.
- L-Serine <=> 5,10-Methylenetetrahydromethanopterin. L-Serine + 5,6,7,8-Tetrahydromethanopterin <=> 5,10-Methylenetetrahydromethanopterin + Glycine + H2O (R09099, EC 2.1.2.1). Catalysed by glycine hydroxymethyltransferase: Msed_1650.
- Protoporphyrin <=> Magnesium protoporphyrin. ATP + Protoporphyrin + Magnesium cation + H2O <=> ADP + Orthophosphate + Magnesium protoporphyrin + 2 H+ (R03877, EC 6.6.1.1). Catalysed by magnesium chelatase subunit D: Msed_2088.
- Heme <=> Heme O. Heme + H2O + trans,trans-Farnesyl diphosphate <=> Heme O + Diphosphate (R07411, EC 2.5.1.141). Catalysed by heme o synthase: Msed_2002.
- Hydroxyproline <=> L-1-Pyrroline-3-hydroxy-5-carboxylate. Hydroxyproline + NAD+ <=> L-1-Pyrroline-3-hydroxy-5-carboxylate + NADH + H+ (R03291, EC 1.5.1.2). Catalysed by pyrroline-5-carboxylate reductase: Msed_0977.
- Hydroxyproline <=> L-1-Pyrroline-3-hydroxy-5-carboxylate. Hydroxyproline + NADP+ <=> L-1-Pyrroline-3-hydroxy-5-carboxylate + NADPH + H+ (R03293, EC 1.5.1.2). Catalysed by pyrroline-5-carboxylate reductase: Msed_0977.
- alpha-D-Ribose 1-phosphate <=> D-Ribose 5-phosphate (R01057, EC 5.4.2.2). Catalysed by phosphomannomutase / phosphoglucomutase: Msed_0223.
- UMP <=> Uracil. UMP + Diphosphate <=> Uracil + 5-Phospho-alpha-D-ribose 1-diphosphate (R00966, EC 2.4.2.9). Catalysed by uracil phosphoribosyltransferase: Msed_0026.
- Riboflavin <=> FMN. CTP + Riboflavin <=> CDP + FMN (R08574, EC 2.7.1.161). Catalysed by riboflavin kinase, archaea type: Msed_1737.
- Thiamin diphosphate <=> Thiamin monophosphate. Thiamin diphosphate + H2O <=> Thiamin monophosphate + Orthophosphate (R00615, EC 3.6.1.15). Catalysed by nucleoside-triphosphatase: Msed_0721.
- Thiamin diphosphate <=> Thiamin triphosphate. Thiamin diphosphate + ADP <=> Thiamin triphosphate + AMP (R11319, EC 2.7.4.3). Catalysed by adenylate kinase: Msed_0115.
- 1-Phosphatidyl-D-myo-inositol <=> Inositol 1-phosphate. 1-Phosphatidyl-D-myo-inositol + H2O <=> Inositol 1-phosphate + 1,2-Diacyl-sn-glycerol (R03332, EC 3.1.4.3). Catalysed by phospholipase C: Msed_1035.
- Inositol 1-phosphate <=> myo-Inositol. Inositol 1-phosphate + H2O <=> myo-Inositol + Orthophosphate (R01185, EC 3.1.3.25). Catalysed by myo-inositol-1(or 4)-monophosphatase: Msed_0633.
- Links Menaquinol and Menaquinone. 2 Menaquinol + Oxygen + n H+ <=> 2 Menaquinone + 2 H2O + n H+ (R09492, EC 7.1.1.5). Catalysed by cytochrome aa3-600 menaquinol oxidase subunit II: Msed_0320.
- Menaquinone <=> Menaquinol. Menaquinone + H+ + NADH <=> Menaquinol + NAD+ (R02964, EC 1.6.5.2). Catalysed by NAD(P)H dehydrogenase (quinone): Msed_0428.
- 2-Polyprenyl-6-methoxy-1,4-benzoquinone <=> 2-Polyprenyl-3-methyl-6-methoxy-1,4-benzoquinone. 2-Polyprenyl-6-methoxy-1,4-benzoquinone + S-Adenosyl-L-methionine <=> 2-Polyprenyl-3-methyl-6-methoxy-1,4-benzoquinone + S-Adenosyl-L-homocysteine (R08774). Catalysed by demethylmenaquinone methyltransferase / 2-methoxy-6-polyprenyl-1,4-benzoquinol methylase: Msed_1237.
- Sucrose <=> D-Glucose + D-Fructose. Sucrose + H2O <=> D-Fructose + D-Glucose (R00801, EC 3.2.1.20). Catalysed by alpha-glucosidase: Msed_0911.
- D-Glucose + ADP-glucose <=> alpha,alpha-Trehalose. ADP-glucose + D-Glucose <=> alpha,alpha-Trehalose + ADP (R08946, EC 2.4.1.245). Catalysed by trehalose synthase: Msed_0129.
- alpha,alpha-Trehalose <=> D-Glucose. alpha,alpha-Trehalose + H2O <=> 2 D-Glucose (R00010, EC 3.2.1.28). Catalysed by alpha,alpha-trehalase: Msed_1322.
- UDP-glucose <=> alpha,alpha-Trehalose. UDP-glucose + D-Glucose <=> alpha,alpha-Trehalose + UDP (R11306, EC 2.4.1.245). Catalysed by trehalose synthase: Msed_0129.
- O-Succinyl-L-homoserine <=> 2-Oxobutanoate. O-Succinyl-L-homoserine + H2O <=> 2-Oxobutanoate + Succinate + Ammonia (R00999, EC 2.5.1.48). Catalysed by cystathionine gamma-synthase: Msed_0673.
- O-Succinyl-L-homoserine <=> L-Homocysteine. O-Succinyl-L-homoserine + Hydrogen sulfide <=> L-Homocysteine + Succinate (R01288, EC 2.5.1.48). Catalysed by cystathionine gamma-synthase: Msed_0673.
- Adenosyl cobyrinate hexaamide <=> Adenosyl cobinamide. Adenosyl cobyrinate hexaamide + (R)-1-Aminopropan-2-ol <=> Adenosyl cobinamide + H2O (R05226, EC 3.5.1.90). Catalysed by adenosylcobinamide hydrolase: Msed_1086.
- Phenylacetyl-CoA <=> Phenylacetic acid. Phenylacetyl-CoA + H2O <=> Phenylacetic acid + CoA (R09840, EC 3.1.2.-). Catalysed by acyl-CoA thioesterase: Msed_0273.
- 3-Oxoadipate <=> 2-Maleylacetate. 3-Oxoadipate + NAD+ <=> 2-Maleylacetate + NADH + H+ (R02988, EC 1.3.1.32). Catalysed by maleylacetate reductase: Msed_1062.
- 3-Oxoadipate <=> 2-Maleylacetate. 3-Oxoadipate + NADP+ <=> 2-Maleylacetate + NADPH + H+ (R02989, EC 1.3.1.32). Catalysed by maleylacetate reductase: Msed_1062.
- Nicotinate D-ribonucleotide <=> Nicotinate. Nicotinate D-ribonucleotide + Diphosphate + ADP + Orthophosphate <=> Nicotinate + 5-Phospho-alpha-D-ribose 1-diphosphate + ATP + H2O + H+ (R01724, EC 6.3.4.21). Catalysed by nicotinate phosphoribosyltransferase: Msed_1623.
- NAD+ <=> NADP+. ATP + NAD+ <=> ADP + NADP+ (R00104, EC 2.7.1.23). Catalysed by NAD+ kinase: Msed_0740, Msed_1268.
- NAD+ <=> Nicotinamide. NAD+ + Histone N6-acetyl-L-lysine + H2O <=> Nicotinamide + Histone-L-lysine + O-Acetyl-ADP-ribose + H+ (R10633, EC 2.3.1.286). Catalysed by NAD-dependent protein deacetylase/lipoamidase: Msed_1096.
- NAD+ <=> Nicotinamide. NAD+ + Protein N6-acetyl-L-lysine + H2O <=> Nicotinamide + Protein lysine + O-Acetyl-ADP-ribose + H+ (R10634, EC 2.3.1.286). Catalysed by NAD-dependent protein deacetylase/lipoamidase: Msed_1096.
- dGDP <=> dGTP. dGTP + Pyruvate <=> dGDP + Phosphoenolpyruvate (R01858, EC 2.7.1.40). Catalysed by pyruvate kinase: Msed_1412.
- dCDP <=> dCMP. ATP + dCMP <=> ADP + dCDP (R01665, EC 2.7.4.25). Catalysed by CMP/dCMP kinase: Msed_0118.
- Formate <=> CO2. Formate + NAD+ <=> H+ + CO2 + NADH (R00519, EC 1.17.1.9). Catalysed by formate dehydrogenase major subunit: Msed_1318, Msed_1457.
- L-Citrulline <=> L-Arginine. L-Arginine + H2O <=> L-Citrulline + Ammonia (R00552, EC 3.5.3.6). Catalysed by arginine deiminase: Msed_0874.
- Indole <=> L-Tryptophan. L-Serine + Indole <=> L-Tryptophan + H2O (R00674, EC 4.2.1.20). Catalysed by tryptophan synthase alpha chain: Msed_1690; tryptophan synthase beta chain: Msed_1691.
- D-Glucono-1,5-lactone <=> D-Glucose. D-Glucose + NADP+ <=> D-Glucono-1,5-lactone + NADPH + H+ (R07147, EC 1.1.1.359). Catalysed by aldose 1-dehydrogenase [NAD(P)+]: Msed_1301.
- O-Phospho-L-serine <=> L-Serine. ADP + L-Serine <=> AMP + O-Phospho-L-serine (R12342, EC 2.7.1.226). Catalysed by L-serine kinase (ADP): Msed_2111.
- Thiamine <=> 5-(2-Hydroxyethyl)-4-methylthiazole + 4-Amino-5-hydroxymethyl-2-methylpyrimidine. Thiamine + H2O <=> 4-Amino-5-hydroxymethyl-2-methylpyrimidine + 5-(2-Hydroxyethyl)-4-methylthiazole + H+ (R02133, EC 3.5.99.2). Catalysed by thiaminase (transcriptional activator TenA): Msed_1351.
- 4-Amino-5-aminomethyl-2-methylpyrimidine <=> 4-Amino-5-hydroxymethyl-2-methylpyrimidine. 4-Amino-5-aminomethyl-2-methylpyrimidine + H2O <=> 4-Amino-5-hydroxymethyl-2-methylpyrimidine + Ammonia (R09993, EC 3.5.99.2). Catalysed by thiaminase (transcriptional activator TenA): Msed_1351.
- Biotin <=> Biotinyl-5'-AMP. ATP + Biotin <=> Diphosphate + Biotinyl-5'-AMP (R01074, EC 6.3.4.15). Catalysed by BirA family transcriptional regulator, biotin operon repressor / biotin---[acetyl-CoA-carboxylase] ligase: Msed_2010.
- Biotinyl-5'-AMP <=> Holo-[carboxylase]. Biotinyl-5'-AMP + Apo-[carboxylase] <=> AMP + Holo-[carboxylase] (R05145, EC 6.3.4.15). Catalysed by BirA family transcriptional regulator, biotin operon repressor / biotin---[acetyl-CoA-carboxylase] ligase: Msed_2010.
- Urea <=> HCO3-. Urea + 2 H2O <=> HCO3- + 2 Ammonia (R13420, EC 3.5.1.5). Catalysed by urease subunit alpha: Msed_0887; urease subunit gamma/beta: Msed_0888.
- HCO3- <=> CO2. HCO3- + H+ <=> CO2 + H2O (R10092, EC 4.2.1.1). Catalysed by carbonic anhydrase: Msed_0390; carbonic anhydrase: Msed_1618.
- Starch <=> Dextrin. Starch <=> Dextrin + Maltose (R02112, EC 3.2.1.1). Catalysed by alpha-amylase: Msed_1418.
- Maltodextrin <=> Maltose. Maltodextrin + H2O <=> Maltose (R11262, EC 3.2.1.1). Catalysed by alpha-amylase: Msed_1418.
- Maltose <=> D-Glucose. Maltose + H2O <=> 2 D-Glucose (R00028, EC 3.2.1.20). Catalysed by alpha-glucosidase: Msed_0911.
- S-Adenosyl-L-homocysteine <=> S-Inosyl-L-homocysteine. S-Adenosyl-L-homocysteine + H2O <=> S-Inosyl-L-homocysteine + Ammonia (R00193, EC 3.5.4.28). Catalysed by 5-methylthioadenosine/S-adenosylhomocysteine deaminase: Msed_2026.
- 4a-Hydroxytetrahydrobiopterin <=> Dihydrobiopterin. 4a-Hydroxytetrahydrobiopterin <=> Dihydrobiopterin + H2O (R04734, EC 4.2.1.96). Catalysed by 4a-hydroxytetrahydrobiopterin dehydratase: Msed_0700.
- (2R)-3-Sulfolactate <=> Pyruvate. (2R)-3-Sulfolactate <=> Pyruvate + HSO3- (R07633, EC 4.4.1.24). Catalysed by (2R)-sulfolactate sulfo-lyase subunit alpha: Msed_1123; (2R)-sulfolactate sulfo-lyase subunit beta: Msed_1124.
- Reduced FMN <=> Dimethylbenzimidazole. Reduced FMN + Oxygen <=> Dimethylbenzimidazole + D-Erythrose 4-phosphate + H2O (R09083, EC 1.13.11.79). Catalysed by 5,6-dimethylbenzimidazole synthase: Msed_1226.
- Reduced FMN <=> Prenylated FMNH2. Dimethylallyl phosphate + Reduced FMN <=> Prenylated FMNH2 + Orthophosphate (R11225, EC 2.5.1.129). Catalysed by flavin prenyltransferase: Msed_2219.
- Molybdoenzyme molybdenum cofactor <=> Guanylyl molybdenum cofactor. Molybdoenzyme molybdenum cofactor + GTP <=> Guanylyl molybdenum cofactor + Diphosphate (R11581, EC 2.7.7.77). Catalysed by molybdenum cofactor guanylyltransferase: Msed_2024.
- Molybdoenzyme molybdenum cofactor <=> Cytidylyl molybdenum cofactor. Molybdoenzyme molybdenum cofactor + CTP <=> Cytidylyl molybdenum cofactor + Diphosphate (R11582, EC 2.7.7.76). Catalysed by molybdenum cofactor cytidylyltransferase: Msed_0611.
- Propanoate <=> Propanoyl-CoA. ATP + Propanoate + CoA <=> ADP + Orthophosphate + Propanoyl-CoA (R00920, EC 6.2.1.13). Catalysed by acetate---CoA ligase (ADP-forming): Msed_1399.
- Propanoate <=> Propanoyl-CoA. ATP + Propanoate + CoA <=> AMP + Diphosphate + Propanoyl-CoA (R00925, EC 6.2.1.1). Catalysed by acetyl-CoA synthetase: Msed_0267, Msed_1291, Msed_1353.
- myo-Inositol 4-phosphate <=> myo-Inositol. myo-Inositol 4-phosphate + H2O <=> myo-Inositol + Orthophosphate (R01186, EC 3.1.3.25). Catalysed by myo-inositol-1(or 4)-monophosphatase: Msed_0633.
- Creatinine <=> Creatine. Creatinine + H2O <=> Creatine (R01884, EC 3.5.2.10). Catalysed by creatinine amidohydrolase: Msed_1406.
- N-Methylhydantoin <=> N-Carbamoylsarcosine. ATP + N-Methylhydantoin + 2 H2O <=> ADP + Orthophosphate + N-Carbamoylsarcosine (R03187, EC 3.5.2.14). Catalysed by N-methylhydantoinase A: Msed_1127; N-methylhydantoinase B: Msed_1128.
- L-Glutamate 5-semialdehyde <=> L-Glutamate. L-Glutamate 5-semialdehyde + NAD+ + H2O <=> L-Glutamate + NADH + H+ (R00245, EC 1.2.1.88). Catalysed by 1-pyrroline-5-carboxylate dehydrogenase: Msed_0367.
- Parapyruvate <=> Pyruvate. Parapyruvate <=> 2 Pyruvate (R00008, EC 4.1.3.17). Catalysed by 4-hydroxy-4-methyl-2-oxoglutarate aldolase: Msed_1057.
- sn-Glycerol 3-phosphate <=> Glycerone phosphate. sn-Glycerol 3-phosphate + FAD <=> Glycerone phosphate + FADH2 (R00848, EC 1.1.5.3). Catalysed by glycerol-3-phosphate dehydrogenase: Msed_1177; glycerol-3-phosphate dehydrogenase subunit C: Msed_0295.
- 1,2-Diacyl-sn-glycerol <=> 3-D-Glucosyl-1,2-diacylglycerol. UDP-glucose + 1,2-Diacyl-sn-glycerol <=> UDP + 3-D-Glucosyl-1,2-diacylglycerol (R02689, EC 2.4.1.336). Catalysed by 1,2-diacylglycerol 3-beta-glucosyltransferase: Msed_0649.
- [Glycine cleavage system H]-N6-octanoyl-L-lysine <=> Dihydrolipoylprotein (R12691). Catalysed by lipoyl synthase: Msed_1507, Msed_1559; lipoyl synthase: Msed_1508, Msed_1558.
- D-Glucose 6-phosphate <=> D-Fructose 6-phosphate (R00771, EC 5.3.1.9). Catalysed by glucose/mannose-6-phosphate isomerase: Msed_1856, Msed_2078.
- D-Glucose 6-phosphate <=> 1D-myo-Inositol 3-phosphate (R07324, EC 5.5.1.4). Catalysed by myo-inositol-1-phosphate synthase: Msed_1693, Msed_1904.
- Glutathione <=> Cys-Gly. Glutathione + H2O <=> Cys-Gly + L-Glutamate (R00494, EC 3.4.19.13). Catalysed by gamma-glutamyltranspeptidase / glutathione hydrolase: Msed_0243.
- Cys-Gly <=> Glycine + L-Cysteine. Cys-Gly + H2O <=> L-Cysteine + Glycine (R00899, EC 3.4.11.2). Catalysed by aminopeptidase N: Msed_0300.
- Glutathione <=> (5-L-Glutamyl)-L-amino acid. Glutathione + L-Amino acid <=> Cys-Gly + (5-L-Glutamyl)-L-amino acid (R01262, EC 2.3.2.2). Catalysed by gamma-glutamyltranspeptidase / glutathione hydrolase: Msed_0243.
- R-S-Glutathione <=> R-S-Cysteinylglycine. R-S-Glutathione + H2O <=> R-S-Cysteinylglycine + L-Glutamate (R03916, EC 2.3.2.2). Catalysed by gamma-glutamyltranspeptidase / glutathione hydrolase: Msed_0243.
- R-S-Cysteinylglycine <=> S-Substituted L-cysteine. R-S-Cysteinylglycine + H2O <=> S-Substituted L-cysteine + Glycine (R04951, EC 3.4.11.2). Catalysed by aminopeptidase N: Msed_0300.
- L-Fuculose 1-phosphate <=> Glycerone phosphate. L-Fuculose 1-phosphate <=> Glycerone phosphate + (S)-Lactaldehyde (R02262, EC 4.1.2.17). Catalysed by L-fuculose-phosphate aldolase: Msed_0929.
- 4-Carboxy-4-hydroxy-2-oxoadipate <=> Oxaloacetate. 4-Carboxy-4-hydroxy-2-oxoadipate <=> Oxaloacetate + Pyruvate (R00350, EC 4.1.3.17). Catalysed by 4-hydroxy-4-methyl-2-oxoglutarate aldolase: Msed_1057.
- L-Asparagine <=> L-Aspartate. L-Asparagine + H2O <=> L-Aspartate + Ammonia (R00485, EC 3.5.1.1). Catalysed by L-asparaginase / beta-aspartyl-peptidase: Msed_0685.
- ITP <=> IDP. ITP + H2O <=> IDP + Orthophosphate (R00719, EC 3.6.1.73). Catalysed by inosine/xanthosine triphosphatase: Msed_0778.
- ITP <=> IMP. ITP + H2O <=> IMP + Diphosphate (R00720, EC 3.6.1.66). Catalysed by XTP/dITP diphosphohydrolase: Msed_2226.
- ITP <=> IDP. ATP + IDP <=> ADP + ITP (R00722, EC 2.7.4.6). Catalysed by nucleoside-diphosphate kinase: Msed_0029.
- D-Sorbitol <=> D-Fructose. D-Sorbitol + NAD+ <=> D-Fructose + NADH + H+ (R00875, EC 1.1.1.14). Catalysed by L-iditol 2-dehydrogenase: Msed_0196.
- D-Ribose <=> D-Ribose 5-phosphate. ATP + D-Ribose <=> ADP + D-Ribose 5-phosphate (R01051, EC 2.7.1.15). Catalysed by ribokinase: Msed_0185, Msed_0597.
- ADP-ribose <=> D-Ribose 5-phosphate. ADP-ribose + H2O <=> AMP + D-Ribose 5-phosphate (R01054, EC 3.6.1.13, 3.6.1.-). Catalysed by ADP-ribose diphosphatase: Msed_0724.
- 2-Oxosuccinamate <=> Oxaloacetate. 2-Oxosuccinamate + H2O <=> Oxaloacetate + Ammonia (R00348, EC 3.5.1.3). Catalysed by omega-amidase: Msed_0531.
- Cob(I)alamin <=> Cobamide coenzyme. ATP + Cob(I)alamin <=> Triphosphate + Cobamide coenzyme (R01492, EC 2.5.1.17). Catalysed by cob(I)alamin adenosyltransferase: Msed_1594, Msed_1939.
- O-Acetyl-L-homoserine <=> L-Homocysteine. O-Acetyl-L-homoserine + Thiosulfate + Thioredoxin + H+ <=> L-Homocysteine + Sulfite + Thioredoxin disulfide + Acetate (R02026). Catalysed by cystathionine gamma-synthase: Msed_0673.
- Nicotinamide D-ribonucleotide <=> NAD+. ATP + Nicotinamide D-ribonucleotide <=> Diphosphate + NAD+ (R00137, EC 2.7.7.1). Catalysed by nicotinamide-nucleotide adenylyltransferase: Msed_0004.
- Deoxycytidine <=> Deoxyuridine. Deoxycytidine + H2O <=> Deoxyuridine + Ammonia (R02485, EC 3.5.4.5). Catalysed by cytidine deaminase: Msed_0025.
- beta-D-Fructose 6-phosphate <=> alpha-D-Glucose 6-phosphate. alpha-D-Glucose 6-phosphate <=> beta-D-Fructose 6-phosphate (R02740, EC 5.3.1.9). Catalysed by glucose/mannose-6-phosphate isomerase: Msed_1856, Msed_2078.
- 2-Deoxy-D-ribose 5-phosphate <=> Deoxyribose. 2-Deoxy-D-ribose 5-phosphate + ADP <=> Deoxyribose + ATP (R02750, EC 2.7.1.15). Catalysed by ribokinase: Msed_0185, Msed_0597.
- 3-Oxoacyl-[acyl-carrier protein] <=> (3R)-3-Hydroxyacyl-[acyl-carrier protein]. (3R)-3-Hydroxyacyl-[acyl-carrier protein] + NADP+ <=> 3-Oxoacyl-[acyl-carrier protein] + NADPH + H+ (R02767, EC 1.1.1.100). Catalysed by 3-oxoacyl-[acyl-carrier protein] reductase: Msed_0345, Msed_1007, Msed_1223, Msed_1761, Msed_2072.
- XTP <=> Xanthosine 5'-phosphate. XTP + H2O <=> Xanthosine 5'-phosphate + Diphosphate (R02720, EC 3.6.1.66). Catalysed by XTP/dITP diphosphohydrolase: Msed_2226.
- Vinylacetyl-CoA <=> Crotonoyl-CoA (R03031, EC 5.3.3.3). Catalysed by 4-hydroxybutyryl-CoA dehydratase / vinylacetyl-CoA-Delta-isomerase: Msed_1220, Msed_1321.
- O-Acetyl-L-homoserine <=> L-Cystathionine. O-Acetyl-L-homoserine + L-Cysteine <=> L-Cystathionine + Acetate (R03217, EC 2.5.1.48). Catalysed by cystathionine gamma-synthase: Msed_0673.
- 3-Hydroxyphenylacetate <=> 3,4-Dihydroxyphenylacetate. 3-Hydroxyphenylacetate + Oxygen + NADH + H+ <=> 3,4-Dihydroxyphenylacetate + NAD+ + H2O (R03299, EC 1.14.14.9). Catalysed by 4-hydroxyphenylacetate 3-monooxygenase: Msed_0996, Msed_1776.
- Carbamate <=> Carbamoyl phosphate. ATP + Carbamate <=> ADP + Carbamoyl phosphate (R01395, EC 6.3.5.5). Catalysed by carbamoyl-phosphate synthase large subunit: Msed_1990; carbamoyl-phosphate synthase small subunit: Msed_1989.
- L-Selenocysteine <=> L-Alanine + Hydrogen selenide. L-Selenocysteine + Reduced acceptor <=> Hydrogen selenide + L-Alanine + Acceptor (R03599, EC 4.4.1.16). Catalysed by cysteine desulfurase / selenocysteine lyase: Msed_0737.
- Phylloquinone <=> Phylloquinol. Phylloquinone + NADH + H+ <=> Phylloquinol + NAD+ (R03816, EC 1.6.5.2). Catalysed by NAD(P)H dehydrogenase (quinone): Msed_0428.
- Glutaminyl-tRNA <=> L-Glutamyl-tRNA(Gln). Glutaminyl-tRNA + L-Glutamate + Orthophosphate + ADP <=> L-Glutamyl-tRNA(Gln) + L-Glutamine + ATP + H2O (R03905, EC 6.3.5.7). Catalysed by aspartyl-tRNA(Asn)/glutamyl-tRNA(Gln) amidotransferase subunit A: Msed_0755, Msed_1739; aspartyl-tRNA(Asn)/glutamyl-tRNA(Gln) amidotransferase subunit B: Msed_0024; aspartyl-tRNA(Asn)/glutamyl-tRNA(Gln) amidotransferase subunit C: Msed_1740; glutamyl-tRNA(Gln) amidotransferase subunit E: Msed_1719; glutamyl-tRNA(Gln) amidotransferase subunit D: Msed_1720.
- 2-Hydroxyglutarate <=> 2-Hydroxyglutaryl-CoA. Acetyl-CoA + 2-Hydroxyglutarate <=> Acetate + 2-Hydroxyglutaryl-CoA (R04000, EC 2.8.3.12). Catalysed by glutaconate CoA-transferase, subunit A: Msed_1472; glutaconate CoA-transferase, subunit B: Msed_1471.
- 3-Hydroxyisovaleryl-CoA <=> 3-Methylcrotonyl-CoA. 3-Hydroxyisovaleryl-CoA <=> 3-Methylcrotonyl-CoA + H2O (R04137, EC 4.2.1.17). Catalysed by enoyl-CoA hydratase: Msed_0384.
- (2S,3S)-3-Hydroxy-2-methylbutanoyl-CoA <=> 2-Methylbut-2-enoyl-CoA. (2S,3S)-3-Hydroxy-2-methylbutanoyl-CoA <=> 2-Methylbut-2-enoyl-CoA + H2O (R04204, EC 4.2.1.17). Catalysed by enoyl-CoA hydratase: Msed_0384.
- 2-Methylbut-2-enoyl-CoA <=> (S)-2-Methylbutanoyl-CoA. (S)-2-Methylbutanoyl-CoA + Acceptor <=> 2-Methylbut-2-enoyl-CoA + Reduced acceptor (R03172, EC 1.3.8.7). Catalysed by acyl-CoA dehydrogenase: Msed_1218.
- O-1-Alk-1-enyl-2-acyl-sn-glycero-3-phosphoethanolamine <=> 1-Alkenyl-2-acylglycerol. O-1-Alk-1-enyl-2-acyl-sn-glycero-3-phosphoethanolamine + H2O <=> 1-Alkenyl-2-acylglycerol + Ethanolamine phosphate (R07381, EC 3.1.4.3). Catalysed by phospholipase C: Msed_1035.
- 4-Carboxy-4-hydroxy-2-oxoadipate <=> (1E)-4-Oxobut-1-ene-1,2,4-tricarboxylate. 4-Carboxy-4-hydroxy-2-oxoadipate <=> (1E)-4-Oxobut-1-ene-1,2,4-tricarboxylate + H2O (R04478, EC 4.2.1.83). Catalysed by 4-oxalomesaconate hydratase: Msed_1056.
- Phenylpropanoate <=> cis-3-(Carboxy-ethyl)-3,5-cyclo-hexadiene-1,2-diol. Phenylpropanoate + Oxygen + NADH + H+ <=> cis-3-(Carboxy-ethyl)-3,5-cyclo-hexadiene-1,2-diol + NAD+ (R06782, EC 1.14.12.19). Catalysed by 3-phenylpropionate/trans-cinnamate dioxygenase ferredoxin reductase component: Msed_0487.
- L-Selenocysteine <=> L-Selenocystathionine. O-Phosphorylhomoserine + L-Selenocysteine <=> L-Selenocystathionine + Orthophosphate (R04944, EC 2.5.1.48). Catalysed by cystathionine gamma-synthase: Msed_0673.
- Selenohomocysteine <=> L-Selenomethionine. Selenohomocysteine + 5-Methyltetrahydropteroyltri-L-glutamate <=> L-Selenomethionine + Tetrahydropteroyltri-L-glutamate (R09365, EC 2.1.1.14). Catalysed by 5-methyltetrahydropteroyltriglutamate--homocysteine methyltransferase: Msed_2248, Msed_2249.
- L-Selenomethionine <=> Selenomethionyl-tRNA(Met). ATP + L-Selenomethionine + tRNA(Met) <=> AMP + Diphosphate + Selenomethionyl-tRNA(Met) (R04773, EC 6.1.1.10). Catalysed by methionyl-tRNA synthetase: Msed_1913.
- L-Selenocysteine <=> L-Selenocystathionine. O-Succinyl-L-homoserine + L-Selenocysteine <=> L-Selenocystathionine + Succinate (R04946, EC 2.5.1.48). Catalysed by cystathionine gamma-synthase: Msed_0673.
- Chloroacetic acid <=> Glycolate. Chloroacetic acid + H2O <=> Glycolate + Hydrochloric acid (R05287, EC 3.8.1.2). Catalysed by 2-haloacid dehalogenase: Msed_1088.
- 2-Chloromaleylacetate <=> 2-Maleylacetate. 2-Chloromaleylacetate + NADH <=> 2-Maleylacetate + NAD+ + Cl- (R05355, EC 1.3.1.32). Catalysed by maleylacetate reductase: Msed_1062.
- cis-2-Chloro-4-carboxymethylenebut-2-en-1,4-olide <=> 2-Chloromaleylacetate. cis-2-Chloro-4-carboxymethylenebut-2-en-1,4-olide + H2O <=> 2-Chloromaleylacetate (R05511, EC 3.1.1.45). Catalysed by carboxymethylenebutenolidase: Msed_1285.
- Cobalt-precorrin 3 <=> Cobalt-precorrin 4. Cobalt-precorrin 3 + S-Adenosyl-L-methionine <=> Cobalt-precorrin 4 + S-Adenosyl-L-homocysteine (R05809, EC 2.1.1.131). Catalysed by precorrin-3B C17-methyltransferase / cobalt-factor III methyltransferase: Msed_2092.
- (R)-Lipoate <=> Lipoyl-AMP. ATP + (R)-Lipoate <=> Diphosphate + Lipoyl-AMP (R07770, EC 6.3.1.20). Catalysed by lipoate---protein ligase: Msed_1480, Msed_1506, Msed_1560.
- 4-Fluoromuconolactone <=> 2-Maleylacetate. 4-Fluoromuconolactone + H2O <=> 2-Maleylacetate + Hydrofluoric acid (R08121, EC 3.1.1.45). Catalysed by carboxymethylenebutenolidase: Msed_1285.
- Propan-2-ol <=> Acetone. Propan-2-ol + NAD+ <=> Acetone + NADH + H+ (R10703, EC 1.1.1.-). Catalysed by NAD+-dependent secondary alcohol dehydrogenase Adh1: Msed_0601.
- (R)-Lipoate <=> Enzyme N6-(lipoyl)lysine. ATP + (R)-Lipoate + [Lipoyl-carrier protein]-L-lysine <=> Protein N6-(lipoyl)lysine + AMP + Diphosphate (R11143, EC 6.3.1.20). Catalysed by lipoate---protein ligase: Msed_1480, Msed_1506, Msed_1560.
- (R)-Lipoate <=> Lipoylprotein. ATP + (R)-Lipoate + Glycine cleavage system H <=> Lipoylprotein + AMP + Diphosphate (R12433, EC 6.3.1.20). Catalysed by lipoate---protein ligase: Msed_1480, Msed_1506, Msed_1560.
- Dihydrolipoate <=> Dihydrolipoyl-AMP. ATP + Dihydrolipoate <=> Dihydrolipoyl-AMP + Diphosphate (R12434). Catalysed by lipoate---protein ligase: Msed_1480, Msed_1506, Msed_1560.

Other genes on the map
- Msed_0505: plasma-membrane proton-efflux P-type ATPase [K01535; EC 7.1.2.1]
- Msed_2230: hypothetical protein [K02107]
- Msed_1917: ATP synthase, A subunit [K02117; EC 7.1.2.2, 7.2.2.1]
- Msed_1918: H+-transporting two-sector ATPase, alpha/beta subunit, central region [K02118]
- Msed_1919: V-type ATPase, D subunit [K02120]
- Msed_1916: H+-transporting two-sector ATPase, E subunit [K02121]
- Msed_1915: Vacuolar H+-transporting two-sector ATPase, F subunit [K02122]
- Msed_1914: V-type ATPase, 116 kDa subunit [K02123]
- Msed_1920: H+-transporting two-sector ATPase, C subunit [K02124]
- foxB (Msed_0480): cytochrome c oxidase, subunit II [K02275; EC 7.1.1.9]
- Msed_0364: thiosulfate dehydrogenase (quinone) subunit DoxA [K16936; EC 1.8.5.2]
- Msed_0363: thiosulfate dehydrogenase (quinone) subunit DoxD [K16937; EC 1.8.5.2]
- Msed_0291: Cytochrome b/b6, N-terminal domain [K24008]
- Msed_0290: Cytochrome-c oxidase [K24009; EC 7.1.1.4]
- Msed_0289: cytochrome c oxidase, subunit II [K24010; EC 7.1.1.4]
- Msed_0324: Cytochrome-c oxidase [K24011; EC 7.1.1.4]

This pathway is Metabolic pathways - Metallosphaera sedula DSM 5348.
KEGG pathway mse01100

Modules complete in this genome
- Shikimate pathway, phosphoenolpyruvate + erythrose-4P => chorismate (M00022)
- Tryptophan biosynthesis, chorismate => tryptophan (M00023)
- C10-C20 isoprenoid biosynthesis, bacteria (M00364)
- C10-C20 isoprenoid biosynthesis, archaea (M00365)
- Lysine biosynthesis, mediated by LysW, 2-aminoadipate => lysine (M00031)
- Adenine ribonucleotide biosynthesis, IMP => ADP,ATP (M00049)
- De novo pyrimidine biosynthesis, glutamine (+ PRPP) => UMP (M00051)
- Pyrimidine ribonucleotide biosynthesis, UMP => UDP/UTP,CDP/CTP (M00052)
- Non-phosphorylative Entner-Doudoroff pathway, gluconate/galactonate => glycerate (M00309)
- Deoxyribonucleotide biosynthesis, ADP/GDP/CDP/UDP => dATP/dGTP/dCTP/dUTP (M00053)
- beta-Oxidation, acyl-CoA synthesis (M00086)
- Dicarboxylate-hydroxybutyrate cycle (M00374)
- Succinate dehydrogenase, prokaryotes (M00149)
- Citrate cycle, first carbon oxidation, oxaloacetate => 2-oxoglutarate (M00010)
- Citrate cycle, second carbon oxidation, 2-oxoglutarate => oxaloacetate (M00011)
- Glycolysis, core module involving three-carbon compounds (M00002)
- Gluconeogenesis, oxaloacetate => fructose-6P (M00003)
- PRPP biosynthesis, ribose-5P => PRPP (M00005)
- Hydroxypropionate-hydroxybutylate cycle (M00375)
- Citrate cycle (TCA cycle, Krebs cycle) (M00009)
- Threonine biosynthesis, aspartate => homoserine => threonine (M00018)
- C5 isoprenoid biosynthesis, mevalonate pathway (M00095)
- Lycopene biosynthesis, geranylgeranyl-PP => lycopene (M00097)
- Propanoyl-CoA metabolism, propanoyl-CoA => succinyl-CoA (M00741)
- Ornithine biosynthesis, mediated by LysW, glutamate => ornithine (M00763)
- Glycine cleavage system (M00621)
- Semi-phosphorylative Entner-Doudoroff pathway, gluconate/galactonate => glycerate-3P (M00633)
- Assimilatory nitrate reduction, nitrate => ammonia (M00531)
- Pentose phosphate pathway, archaea, fructose-6P => ribose-5P (M00580)
- Leucine biosynthesis, 2-oxoisovalerate => 2-oxoisocaproate (M00432)
- CAM (Crassulacean acid metabolism), dark (M00168)
- Pyruvate oxidation, pyruvate => acetyl-CoA (M00307)
- Arginine biosynthesis, ornithine => arginine (M00844)
- dTDP-L-Rha biosynthesis, Glc-1P => dTDP-L-Rha (M00793)
- Molybdenum cofactor biosynthesis, GTP => molybdenum cofactor (M00880)
- UDP-GlcNAc biosynthesis, prokaryotes, Fru-6P => UDP-GlcNAc (M00909)
- Pyridoxal phosphate biosynthesis, R5P + glyceraldehyde-3P + glutamine => pyridoxal-P (M00916)
- Thiamine biosynthesis, archaea, AIR (+ NAD+) => TMP/TPP (M00896)
- Sulfur oxidation, tetrathionate intermediate (S4I) pathway, thiosulfate => sulfur + sulfate + thiosulfate (M00984)
- UDP-GalNAc biosynthesis, Fru-6P => UDP-GalNAc (M01002)
- Methylcitrate cycle (M00982)
- GDP-Man biosynthesis, Fru-6P => GDP-Man (M01000)
- Sulfur reduction, sulfur => sulfide (M00986)

Related pathways
- Glycolysis / Gluconeogenesis; Citrate cycle (TCA cycle); Pentose phosphate pathway; Pentose and glucuronate interconversions; Fructose and mannose metabolism; Galactose metabolism; Fatty acid biosynthesis; Fatty acid degradation; Ubiquinone and other terpenoid-quinone biosynthesis; Oxidative phosphorylation; Arginine biosynthesis; Purine metabolism; Pyrimidine metabolism; Alanine, aspartate and glutamate metabolism; Glycine, serine and threonine metabolism; Monobactam biosynthesis; Cysteine and methionine metabolism; Valine, leucine and isoleucine degradation; Valine, leucine and isoleucine biosynthesis; Lysine biosynthesis; Lysine degradation; Arginine and proline metabolism; Histidine metabolism; Tyrosine metabolism; Phenylalanine metabolism; Chlorocyclohexane and chlorobenzene degradation; Benzoate degradation; Fluorobenzoate degradation; Tryptophan metabolism; Phenylalanine, tyrosine and tryptophan biosynthesis; Novobiocin biosynthesis; beta-Alanine metabolism; Selenocompound metabolism; Cyanoamino acid metabolism; Glutathione metabolism; Starch and sucrose metabolism; Amino sugar and nucleotide sugar metabolism; Streptomycin biosynthesis; Polyketide sugar unit biosynthesis; Acarbose and validamycin biosynthesis; Teichoic acid biosynthesis; Glycerolipid metabolism; Inositol phosphate metabolism; Glycerophospholipid metabolism; Pyruvate metabolism; Toluene degradation; Chloroalkane and chloroalkene degradation; Naphthalene degradation; Aminobenzoate degradation; Glyoxylate and dicarboxylate metabolism; Nitrotoluene degradation; Propanoate metabolism; Butanoate metabolism; C5-Branched dibasic acid metabolism; One carbon pool by folate; Methane metabolism; Carbon fixation by Calvin cycle; Other carbon fixation pathways; Thiamine metabolism; Riboflavin metabolism; Vitamin B6 metabolism; Nicotinate and nicotinamide metabolism; Pantothenate and CoA biosynthesis; Biotin metabolism; Lipoic acid metabolism; Folate biosynthesis; Porphyrin metabolism; Terpenoid backbone biosynthesis; Carotenoid biosynthesis; Pinene, camphor and geraniol degradation; Nitrogen metabolism; Sulfur metabolism
